De Novo Triacylglycerol Biosynthesis TG(18:1(11Z)/18:2(9Z,12Z)/20:1(11Z)) (SMP0074899, PW075915)

Organism: Bos taurus
Category: Metabolic

Summary
A triglyceride (TG, triacylglycerol, TAG, or triacylglyceride) is an ester derived from glycerol and three fatty acids. Triglycerides are the main constituents of body fat in humans and other animals, as well as vegetable fat. They are also present in the blood to enable the bidirectional transference of adipose fat and blood glucose from the liver, and are a major component of human skin oils (Wikipedia). De novo biosynthesis of triglycerides is also known as the phosphatidic acid pathway, and it is mainly associated with the liver and adipose tissue. All membrane-localized enzymes are coloured dark green in the image. First, dihydroxyacetone phosphate (or glycerone phosphate) from glycolysis is used by the cytosolic enzyme glycerol-3-phosphate dehydrogenase [NAD(+)] to synthesize sn-glycerol 3-phosphate. Second, the mitochondrial outer membrane enzyme glycerol-3-phosphate acyltransferase esterifies an acyl-group to the sn-1 position of sn-glycerol 3-phosphate to form 1-acyl-sn-glycerol 3-phosphate (lysophosphatidic acid or LPA). The next three steps are localized to the endoplasmic reticulum membrane. The enzyme 1-acyl-sn-glycerol-3-phosphate acyltransferase converts LPA into phosphatidic acid (1,2-diacyl-sn-glycerol 3-phosphate) by esterifying an acyl-group to the sn-2 position of the glycerol backbone. Next, magnesium-dependent phosphatidate phosphatase catalyzes the conversion of phosphatidic acid into diacylglycerol. Last, the enzyme diacylglycerol O-acyltransferase synthesizes triacylglycerol from diacylglycerol and a fatty acyl-CoA.

Proteins
Glycerol-3-phosphate dehydrogenase [NAD(+)], cytoplasmic (GPD1, Q5EA88); Dihydroxyacetone phosphate acyltransferase (GNPAT, A4IF87); Lipin 1 (LPIN1, E1BPE8); Diacylglycerol O-acyltransferase 1 (DGAT1, Q8MK44); 1-acyl-sn-glycerol-3-phosphate acyltransferase alpha (AGPAT1, Q95JH2)

Metabolites
Coenzyme A; DG(18:1(11Z)/18:2(9Z,12Z)/0:0); Dihydroxyacetone phosphate; Glycerol 3-phosphate; Gondoyl-CoA; Hydrogen Ion; LPA(18:1(11Z)/0:0); Linoleoyl-CoA; NAD; NADH; PA(18:1(11Z)/18:2(9Z,12Z)); Phosphate; TG(18:1(11Z)/18:2(9Z,12Z)/20:1(11Z)); Water; cis-Vaccenoyl-CoA

Reactions and transport
1. NADH + Dihydroxyacetone phosphate + Hydrogen Ion => NAD + Glycerol 3-phosphate; catalysed by Glycerol-3-phosphate dehydrogenase [NAD(+)], cytoplasmic (GPD1)
2. Glycerol 3-phosphate + cis-Vaccenoyl-CoA => Coenzyme A + LPA(18:1(11Z)/0:0); catalysed by Dihydroxyacetone phosphate acyltransferase (GNPAT)
3. Transport: LPA(18:1(11Z)/0:0) [Mitochondrial Outer Membrane] => LPA(18:1(11Z)/0:0) [Endoplasmic Reticulum Membrane]
4. Linoleoyl-CoA + LPA(18:1(11Z)/0:0) => Coenzyme A + PA(18:1(11Z)/18:2(9Z,12Z)); catalysed by 1-acyl-sn-glycerol-3-phosphate acyltransferase alpha (AGPAT1)
5. Water + PA(18:1(11Z)/18:2(9Z,12Z)) => DG(18:1(11Z)/18:2(9Z,12Z)/0:0) + Phosphate; catalysed by Lipin 1 (LPIN1)
6. DG(18:1(11Z)/18:2(9Z,12Z)/0:0) + Gondoyl-CoA => Coenzyme A + TG(18:1(11Z)/18:2(9Z,12Z)/20:1(11Z)); catalysed by Diacylglycerol O-acyltransferase 1 (DGAT1)

Linked pathways
Glycolysis via Dihydroxyacetone phosphate